# Cardiolipin Biosynthesis CL(18:0/20:5(5Z,8Z,11Z,14Z,17Z)/18:2(9Z,12Z)/20:5(5Z,8Z,11Z,14Z,17Z)) (SMP0251468)

Organism: Homo sapiens
Category: Metabolite Pathway / Metabolic

## Description
Cardiolipin (CL) is an important component of the inner mitochondrial membrane where it constitutes about 20% of the total lipid composition. It is essential for the optimal function of numerous enzymes that are involved in mitochondrial energy metabolism (Wikipedia). Cardiolipin biosynthesis occurs mainly in the mitochondria, but there also exists an alternative synthesis route for CDP-diacylglycerol that takes place in the endoplasmic reticulum. This second route may supplement this pathway. All membrane-localized enzymes are coloured dark green in the image. First, dihydroxyacetone phosphate (or glycerone phosphate) from glycolysis is used by the cytosolic enzyme glycerol-3-phosphate dehydrogenase [NAD(+)] to synthesize sn-glycerol 3-phosphate. Second, the mitochondrial outer membrane enzyme glycerol-3-phosphate acyltransferase esterifies an acyl-group to the sn-1 position of sn-glycerol 3-phosphate to form 1-acyl-sn-glycerol 3-phosphate (lysophosphatidic acid or LPA). Third, the enzyme 1-acyl-sn-glycerol-3-phosphate acyltransferase converts LPA into phosphatidic acid (PA or 1,2-diacyl-sn-glycerol 3-phosphate) by esterifying an acyl-group to the sn-2 position of the glycerol backbone. PA is then transferred to the inner mitochondrial membrane to continue cardiolipin synthesis. Fourth, magnesium-dependent phosphatidate cytidylyltransferase catalyzes the conversion of PA into CDP-diacylglycerol. Fifth, CDP-diacylglycerol--glycerol-3-phosphate 3-phosphatidyltransferase synthesizes phosphatidylglycerophosphate (PGP). Sixth, phosphatidylglycerophosphatase and protein-tyrosine phosphatase dephosphorylates PGP to form phosphatidylglycerol (PG). Last, cardiolipin synthase catalyzes the synthesis of cardiolipin by transferring a phosphatidyl group from a second CDP-diacylglycerol to PG. It requires a divalent metal cation cofactor.

## Proteins
Glycerol-3-phosphate dehydrogenase [NAD(+)], cytoplasmic (GPD1, P21695); 1-Acyl-sn-glycerol-3-phosphate acyltransferase epsilon (AGPAT5, Q9NUQ2); Phosphatidate cytidylyltransferase 2 (CDS2, O95674); CDP-diacylglycerol--glycerol-3-phosphate 3-phosphatidyltransferase, mitochondrial (PGS1, Q32NB8); Phosphatidylglycerophosphatase and protein-tyrosine phosphatase 1 (PTPMT1, Q8WUK0); Cardiolipin synthase (CRLS1, Q9UJA2); Glycerol-3-phosphate acyltransferase

## Genes in the diagram
GPAM

## Metabolites
CDP-DG(18:0/20:5(5Z,8Z,11Z,14Z,17Z)); CDP-DG(18:2(9Z,12Z)/20:5(5Z,8Z,11Z,14Z,17Z)); Coenzyme A; Cytidine monophosphate; Cytidine triphosphate; Dihydroxyacetone phosphate; Eicosapentaenoyl-CoA; Glycerol 3-phosphate; Heptadecanoyl-CoA; Hydrogen Ion; LysoPA(18:0/0:0); NAD; NADH; PA(18:0/20:5(5Z,8Z,11Z,14Z,17Z)); PG(16:0/16:0); PGP(18:0/20:5(5Z,8Z,11Z,14Z,17Z)); Phosphate; Pyrophosphate; Water

## Reactions among these elements
1. Dihydroxyacetone phosphate + NADH => Glycerol 3-phosphate + NAD; catalysed by Glycerol-3-phosphate dehydrogenase [NAD(+)], cytoplasmic (GPD1)
2. CDP-DG(18:0/20:5(5Z,8Z,11Z,14Z,17Z)) + Glycerol 3-phosphate => PGP(18:0/20:5(5Z,8Z,11Z,14Z,17Z)) + Cytidine monophosphate; catalysed by CDP-diacylglycerol--glycerol-3-phosphate 3-phosphatidyltransferase, mitochondrial
3. LysoPA(18:0/0:0) + Eicosapentaenoyl-CoA => Coenzyme A + PA(18:0/20:5(5Z,8Z,11Z,14Z,17Z)); catalysed by 1-Acyl-sn-glycerol-3-phosphate acyltransferase epsilon

## References
PMID 16678169, PMID 21173190, PMID 22409430, PMID 18238778, PMID 24549054, PMID 7772607, PMID 14702039, PMID 17974005